One subsystem of SRR9205796.asm1 (Gibbons-Lab/2021_microbiome_course_data), a genome-scale metabolic model of an organism or community that the file does not name: 4 reactions and 3 genes.
The model file names no subsystems; reactions are grouped by the subsystem or pathway that their identifiers have in BiGG, VMH, KEGG or MetaCyc, so a group may be only a fragment of its pathway.

- 2 Ferrocytochrome C [cytosol] + 4 H+ [cytosol] + 0.5 O2 [cytosol] -> 2 Ferricytochrome c [cytosol] + H2O [cytosol] + 2 H+ [periplasm]. Cytochrome-c oxidase (2 protons translocated) periplasm (EC 1.9.3.1), no gene assigned. MetaNetX MNXR138189.
- Ferricytochrome c + Ferrocytochrome c C42H53FeN8O6S2 <-> Ferricytochrome b + Ferrocytochrome C in the cytosol. Cytochrome b Cytochrome c electron transfer, encoded by k141_8_50. MetaNetX MNXR138199.
- 2 Ferricytochrome b [cytosol] + Menaquinol 8 [cytosol] -> 2 Ferrocytochrome c C42H53FeN8O6S2 [cytosol] + 2 H+ [periplasm] + Menaquinone 8 [cytosol]. Cytochrome b Menaquinone oxidoreductase, no gene assigned. MetaNetX MNXR97034.
- Flavin adenine dinucleotide reduced + Menaquinone 8 -> Flavin adenine dinucleotide oxidized + Menaquinol 8 in the cytosol. Menaquinone:FAD oxidoreductase, encoded by k141_89_57 or (k141_89_57 and k141_89_58). MetaNetX MNXR99213.

Subsystem: Energy Metabolism